SRR9220362.asm1 (Gibbons-Lab/2021_microbiome_course_data): genome-scale metabolic model of an organism or community that the file does not name
File SRR9220362.asm1.xml.gz in the GitHub repository Gibbons-Lab/2021_microbiome_course_data.
Description: This model was built with CarveMe version 1.5.1

The model has 2201 reactions, 1426 metabolites and 556 genes. Metabolites by compartment: cytosol 948, extracellular space 247, periplasm 231.
The model file names no subsystems; reactions are grouped by the subsystem or pathway that their identifiers have in BiGG, VMH, KEGG or MetaCyc, so a group may be only a fragment of its pathway.

Subsystems (reactions, genes):
- Exchange and demand reactions: 246, 0
- Transport, Inner Membrane: 201, 96
- Transport: 159, 129
- Alternate Carbon Metabolism: 98, 73
- Cofactor and Prosthetic Group Biosynthesis: 98, 68
- Nucleotide Salvage Pathway: 95, 43
- Glycerophospholipid metabolism: 88, 8
- PHAs Metabolism: 82, 2
- Transport, Outer Membrane Porin: 78, 1
- Fatty Acid Metabolism: 59, 11
- Cell Envelope Biosynthesis: 48, 24
- Reactions with no subsystem: 46, 29
- Transport, extracellular: 45, 28
- Inorganic Ion Transport and Metabolism: 44, 39
- Amino Acid Metabolism: 43, 24
- Membrane Lipid Metabolism: 34, 5
- Arginine and proline metabolism: 30, 20
- Purine and Pyrimidine Biosynthesis: 28, 31
- Methionine Metabolism: 27, 15
- Glycolysis / Gluconeogenesis: 26, 27
- Transport, Outer Membrane: 24, 0
- Murein Recycling: 22, 9
- Tyrosine, Tryptophan, and Phenylalanine Metabolism: 20, 25
- Valine, leucine, and isoleucine metabolism: 19, 15
- Amino acids and related molecules: 19, 11
- Cofactor and Prosthetic Group Metabolism: 17, 16
- Threonine and Lysine Metabolism: 16, 20
- Pentose phosphate pathway: 14, 14
- Cysteine Metabolism: 13, 13
- Butanoate metabolism: 13, 10
- Histidine metabolism: 13, 11
- Starch and sucrose metabolism: 13, 10
- Citric Acid Cycle: 12, 14
- Nucleotide Metabolism: 12, 13
- Purine metabolism: 12, 8
- ATP-driven transport: 12, 16
- Alternate Carbon and Nitrogen source, Amines and Polyamines Metabolism: 12, 2
- Folate Metabolism: 12, 11
- Pyruvate metabolism: 11, 13
- Glycine and Serine Metabolism: 11, 15
- Oxidative Phosphorylation: 11, 15
- Xenobiotic tolerance: 10, 1
- Polyprenyl Metabolism: 8, 3
- Metabolite Repair: 8, 2
- Alternate Carbon, Levulinate Metabolism: 7, 1
- Carbohydrates and related molecules: 7, 6
- Glycine, serine and threonine metabolism: 7, 6
- Fatty acid activation: 7, 6
- Lipid Metabolism: 7, 3
- Glutamate metabolism: 7, 13
- Pentose and glucuronate interconversions: 6, 3
- Murein Biosynthesis: 6, 4
- Transport of unknown mechanism: 6, 0
- Nitrogen metabolism: 6, 4
- Secondary transporters: 6, 3
- Iron uptake and metabolism: 6, 2
- Transport, ABC system: 5, 11
- Fructose and mannose metabolism: 5, 4
- Lysine metabolism: 5, 3
- Thiamine metabolism: 5, 4
- Alanine and Aspartate Metabolism: 5, 11
- Aromatic Compound degradation: 5, 3
- Pyrimidine metabolism: 5, 3
- Folate biosynthesis: 5, 3
- Valine, leucine and isoleucine degradation: 5, 3
- Aromatic Compounds Degradation, B Ketoadipate pathway: 4, 1
- Energy Production and Conversion: 4, 1
- Redox Metabolism: 4, 5
- Methylglyoxal Metabolism: 4, 6
- Glyoxylate and dicarboxylate metabolism: 4, 3
- Glyoxylate Metabolism: 4, 3
- Sterol Biosynthesis: 4, 1
- Lipids: 4, 2
- Fatty acid synthesis: 4, 1
- Xylan Metabolism: 4, 2
- Vitamins and Cofactor Biosynthesis: 4, 2
- Central Metabolism: 3, 3
- Amino acid metabolism: Valine, Leucine and Isoleucine biosynthesis: 3, 3
- Lysine biosynthesis: 3, 3
- Purine metabolism (De novo): 3, 4
- Sulfur metabolism: 3, 0
- Transport, solvent extrusion: 3, 2
- Fatty Acid Degradation: 3, 7
- PEP-dependent transporter: 3, 2
- Galactose metabolism: 3, 2
- Inositol phosphate metabolism: 3, 2
- Anaplerotic Reactions: 3, 4
- Nucleotides and nucleic acids: 3, 2
- Cell Wall/Membrane/Envelope Metabolism: 3, 2
- Benzoate degradation: 2, 1
- Riboflavin metabolism: 2, 3
- Selenoamino acid metabolism: 2, 2
- Stickland Reaction: 2, 2
- Other Amino Acid Metabolism: 2, 3
- One carbon pool by folate: 2, 2
- NAD Metabolism: 2, 2
- Cholesterol metabolism: 2, 2
- Glucan Metabolism: 2, 2
- Mannan Metabolism: 2, 0
- Terpenoid backbone biosynthesis: 2, 1
- Channel-type facilitator: 2, 1
- Biomass and maintenance functions: 2, 1
- TCA cycle: 2, 3
- Vitamin B6 metabolism: 2, 1
- Inorganic polyphosphates metabolism: 2, 1
- Pantothenate and CoA biosynthesis: 1, 0
- Aminosugars metabolism: 1, 1
- Alternate Carbon, Butanediol Metabolism: 1, 1
- Nucleotides: 1, 1
- Coenzymes and prosthetic groups: 1, 1
- Amino acid metabolism: Cysteine and Methionine metabolism: 1, 2
- IMP Biosynthesis: 1, 2
- Glycerolipid metabolism: 1, 3
- Phenylalanine, tyrosine and tryptophan biosynthesis: 1, 2
- Cofactor and Prosthetic Group Biosynthesis, Pantothenate and CoA Biosynthesis: 1, 1
- Alanine, aspartate and glutamate metabolism: 1, 1
- Cell Envelope Biosynthesis, Cellulose Metabolism: 1, 1
- Other function: 1, 1
- Carbon metabolism: 1, 0
- Heavy Metal Tolerance: 1, 1
- Membrane bioenergetics: 1, 1
- Alternate Carbon and Nitrogen source, D Amino acids Metabolism: 1, 0
- Pyrimidine catabolism: 1, 1
- Methionine Salvage: 1, 0
- Lysine degradation: 1, 0
- Alternate Carbon, Ascorbate and Aldarate Metabolism: 1, 0
- Glutathione metabolism: 1, 1
- Hydrogen production: 1, 0
- Phenylacetyl-CoA pathway: 1, 1
- Sulfite metabolism: 1, 0
- Citrate cycle (TCA cycle): 1, 1
- Fatty acid elongation: 1, 1
- L-alpha-aminoadipic acid (L-AAA) biosynthesis: 1, 0
- Laminarine Metabolism: 1, 2
- Alternate Carbon: 1, 1
- Cysteine and methionine metabolism: 1, 0
- Cofactor biosynthesis: Folate biosynthesis: 1, 1
- Nicotinate and nicotinamide metabolism: 1, 1
- Other: 1, 0
- NO3 transport: 1, 0
- Nitrite metabolism: 1, 1
- Ubiquinone and other terpenoid-quinone biosynthesis: 1, 0
- ORN transport: 1, 1
- Phenylalanine metabolism: 1, 0
- Aromatic Compounds Degradation, Phenylacetyl CoA Catabolom: 1, 0
- Pyruvate metabolism/TCA Reactions: 1, 1
- Calvin cycle/Pentose phosphate pathway: 1, 1
- Propanoate metabolism: 1, 2
- CoA Biosynthesis: 1, 1
- Translation: 1, 2
- Raffinose Metabolism: 1, 1
- Alternate Carbon source: 1, 1
- Carbohydrate Metabolism: 1, 1
- Oxidoreduction of electron transfer metabolites: 1, 1
- Phosphate and sulfur: 1, 0
- Thiamin Biosynthesis: 1, 1
- Tryptophan metabolism: 1, 4
- Aminosugar metabolism: 1, 1
- Peptidoglycan Metabolism: 1, 1

Biomass reaction Biomass reaction: 0.000223 10-Formyltetrahydrofolate + 0.513689 L-Alanine + 0.000223 S-Adenosyl-L-methionine + 0.295792 L-Arginine + 0.241055 L-Asparagine + 0.241055 L-Aspartate + 54.1248 ATP + 0.005205 Calcium + 0.005205 Chloride + 0.000576 Coenzyme A + 0.0001 Co2+ + 0.133508 CTP + 0.000709 Copper + 0.09158 L-Cysteine + 0.026166 DATP + 0.027017 DCTP + 0.027017 DGTP + 0.026166 DTTP + 0.000223 Flavin adenine dinucleotide oxidized + 0.006715 Fe2+ + 0.007808 Iron (Fe3+) + 0.26316 L-Glutamine + 0.26316 L-Glutamate + 0.612638 Glycine + 0.215096 GTP + 48.6015 H2O + 0.094738 L-Histidine + 0.290529 L-Isoleucine + 0.195193 Potassium + 0.450531 L-Leucine + 0.343161 L-Lysine + 0.153686 L-Methionine + 0.008675 Magnesium + 0.000223 5,10-Methylenetetrahydrofolate + 0.000691 Manganese + 0.0001 Menaquinol 8 + 0.001831 Nicotinamide adenine dinucleotide + 0.000447 Nicotinamide adenine dinucleotide phosphate + 0.185265 L-Phenylalanine + 0.221055 L-Proline + 0.000223 Pyridoxal 5'-phosphate + 0.000223 Riboflavin C17H20N4O6 + 0.215792 L-Serine + 0.004338 Sulfate + 0.000223 5,6,7,8-Tetrahydrofolate + 0.000223 Thiamine diphosphate + 0.253687 L-Threonine + 0.056843 L-Tryptophan + 0.137896 L-Tyrosine + 0.1 Undecaprenyl-diphospho-N-acetylmuramoyl-(N-acetylglucosamine)-L-ala-D-glu-meso-2,6-diaminopimeloyl-D-ala-D-ala + 0.144104 UTP + 0.423162 L-Valine + 0.000341 Zinc => 53.95 ADP + 53.95 H+ + 53.9457 Phosphate + 0.773903 Diphosphate